# Mycolic acid biosynthesis - Nonlabens sp. MIC269
KEGG pathway nom00074
Organism: Nonlabens sp. MIC269 (Prokaryotes > Bacteria > Bacteroidota > Nonlabens)
Genes are placed on KEGG's reference pathway by orthology. The organism may not use every step.
Class: Metabolism > Lipid metabolism

[Reactions]
  Malonyl-CoA + Acyl-carrier protein => Malonyl-[acyl-carrier protein]. Malonyl-CoA + Acyl-carrier protein <=> CoA + Malonyl-[acyl-carrier protein] (R01626, EC 2.3.1.39). Catalysed by [acyl-carrier-protein] S-malonyltransferase: AAT17_06400.

[Other genes on the map]
  AAT17_00980: acyl carrier protein [K02078]
  AAT17_06700: acyl carrier protein [K02078]
  AAT17_08605: fatty acid desaturase [K03921; EC 1.14.19.2, 1.14.19.11, 1.14.19.26]
